KBase model GCF_001641285.1: Methane metabolism
Organism: Dyella thiooxydans
3 reactions and 3 genes.
The model file names no subsystems; reactions are grouped by the subsystem or pathway that their identifiers have in BiGG, VMH, KEGG or MetaCyc, so a group may be only a fragment of its pathway.

1. ATP:D-fructose-6-phosphate 1-phosphotransferase, EC 2.7.1.11
   ATP + D-fructose-6-phosphate ⇌ ADP + H+ + D-fructose-1,6-bisphosphate  (cytosol)
   Genes: ATSB10_RS16645
   KEGG R00756

2. D-Fructose-1,6-bisphosphate 1-phosphohydrolase, EC 3.1.3.11
   H2O + D-fructose-1,6-bisphosphate → Phosphate + D-fructose-6-phosphate  (cytosol)
   Genes: ATSB10_RS14390
   KEGG R00762

3. D-fructose-1,6-bisphosphate D-glyceraldehyde-3-phosphate-lyase (glycerone-phosphate-forming), EC 4.1.2.13
   D-fructose-1,6-bisphosphate ⇌ Glycerone-phosphate + Glyceraldehyde3-phosphate  (cytosol)
   Genes: ATSB10_RS17505
   KEGG R01068

Genes: ATSB10_RS16645, ATSB10_RS14390, ATSB10_RS17505